PHAs Metabolism in Pseudomonas putida KT2440
Subsystem of Pseudomonas putida KT2440 (matthiaskoenig/cy3sbml), a genome-scale metabolic model of Pseudomonas putida KT2440. It holds 27 reactions.
The model file names no subsystems; reactions are grouped by the subsystem or pathway that their identifiers have in BiGG, VMH, KEGG or MetaCyc, so a group may be only a fragment of its pathway.

reaction | equation | compartment | EC | gene rule | PMID
3 Hydroxyacyl ACPCoA Transacylase | (R)-3-Hydroxydecanoyl-[acyl-carrier protein] + CoA <-> (R)-Hydroxydecanoyl-CoA + acyl carrier protein | cytosol | - | - | -
3 Hydroxyacyl ACPCoA Transacylase | (R)-3-Hydroxydodecanoyl-[acyl-carrier protein] + CoA <-> acyl carrier protein + (R)-3-Hydroxydodecanoyl-CoA | cytosol | - | - | -
3 Hydroxyacyl ACPCoA Transacylase | (R)-3-hydroxy-cis-dodec-5-enoyl-[acyl-carrier protein] + CoA <-> acyl carrier protein + (R)-Hydroxydodecanoyl-5-en-CoA | cytosol | - | - | -
3 Hydroxyacyl ACPCoA Transacylase | (R)-3-Hydroxytetradecanoyl-[acyl-carrier protein] + CoA <-> acyl carrier protein + (R)-3-hydroxytetradecanoyl-coa | cytosol | - | - | -
3 Hydroxyacyl ACPCoA Transacylase | (R)-3-hydroxy-cis-myristol-7-eoyl-[acyl-carrier protein] + CoA <-> acyl carrier protein + (R)-3-hydroxy-cis-myristol-7-eoyl-CoA | cytosol | - | - | -
3 Hydroxyacyl ACPCoA Transacylase | CoA + (R)-3-Hydroxyhexanoyl-[acyl-carrier protein] <-> acyl carrier protein + (R)-Hydroxyhexanoyl-CoA | cytosol | - | - | -
3 Hydroxyacyl ACPCoA Transacylase | (R)-3-Hydroxyoctanoyl-[acyl-carrier protein] + CoA <-> (R)-Hydroxyoctanoyl-CoA + acyl carrier protein | cytosol | - | - | -
PHAPC80 | (R)-Hydroxyoctanoyl-CoA + Medium-chain length Polyhydroxyalkanoate growing. -> C8:0-Medium-chain length Polyhydroxyalkanoate. + CoA | cytosol | - | - | -
DPHAPC80 | C8:0-Medium-chain length Polyhydroxyalkanoate. + CoA -> (R)-Hydroxyoctanoyl-CoA + Medium-chain length Polyhydroxyalkanoate growing. | cytosol | - | - | -
3R  3 Hydroxyacyl CoANADP oxidoreductase | NADPH + H+ + 3-Oxooctanoyl-CoA <-> (R)-Hydroxyoctanoyl-CoA + NADP+ | cytosol | 1.1.1.36 | - | -
PHAPC100 | Medium-chain length Polyhydroxyalkanoate growing. + (R)-Hydroxydecanoyl-CoA -> C10:0-Medium-chain length Polyhydroxyalkanoate. + CoA | cytosol | - | - | -
DPHAPC100 | C10:0-Medium-chain length Polyhydroxyalkanoate. + CoA -> Medium-chain length Polyhydroxyalkanoate growing. + (R)-Hydroxydecanoyl-CoA | cytosol | - | - | -
3R  3 Hydroxyacyl CoANADP oxidoreductase | 3-Oxodecanoyl-CoA + NADPH + H+ <-> (R)-Hydroxydecanoyl-CoA + NADP+ | cytosol | 1.1.1.36 | - | -
PHAPC120 | Medium-chain length Polyhydroxyalkanoate growing. + (R)-3-Hydroxydodecanoyl-CoA -> CoA + C12:0-Medium-chain length Polyhydroxyalkanoate. | cytosol | - | - | -
DPHAPC120 | CoA + C12:0-Medium-chain length Polyhydroxyalkanoate. -> Medium-chain length Polyhydroxyalkanoate growing. + (R)-3-Hydroxydodecanoyl-CoA | cytosol | - | - | -
R  Hydroxyacyl CoANADP oxidoreductase | 3-Oxododecanoyl-CoA + NADPH + H+ <-> (R)-3-Hydroxydodecanoyl-CoA + NADP+ | cytosol | - | - | -
PHAPC121 | Medium-chain length Polyhydroxyalkanoate growing. + (R)-Hydroxydodecanoyl-5-en-CoA -> C12:1-Medium-chain length Polyhydroxyalkanoate. + CoA | cytosol | - | - | -
DPHAPC121 | C12:1-Medium-chain length Polyhydroxyalkanoate. + CoA -> Medium-chain length Polyhydroxyalkanoate growing. + (R)-Hydroxydodecanoyl-5-en-CoA | cytosol | - | - | -
PHAPC140 | Medium-chain length Polyhydroxyalkanoate growing. + (R)-3-hydroxytetradecanoyl-coa -> C14:0-Medium-chain length Polyhydroxyalkanoate. + CoA | cytosol | - | - | -
DPHAPC140 | C14:0-Medium-chain length Polyhydroxyalkanoate. + CoA -> Medium-chain length Polyhydroxyalkanoate growing. + (R)-3-hydroxytetradecanoyl-coa | cytosol | - | - | -
3R  3 Hydroxyacyl CoANADP oxidoreductase | 3-Oxotetradecanoyl-CoA + NADPH + H+ <-> (R)-3-hydroxytetradecanoyl-coa + NADP+ | cytosol | 1.1.1.36 | - | -
PHAPC141 | Medium-chain length Polyhydroxyalkanoate growing. + (R)-3-hydroxy-cis-myristol-7-eoyl-CoA -> C14:1-Medium-chain length Polyhydroxyalkanoate. + CoA | cytosol | - | - | -
DPHAPC141 | C14:1-Medium-chain length Polyhydroxyalkanoate. + CoA -> Medium-chain length Polyhydroxyalkanoate growing. + (R)-3-hydroxy-cis-myristol-7-eoyl-CoA | cytosol | - | - | -
PHAPC60 | Medium-chain length Polyhydroxyalkanoate growing. + (R)-Hydroxyhexanoyl-CoA -> C6:0-Medium-chain length Polyhydroxyalkanoate + CoA | cytosol | - | - | -
DPHAPC60 | C6:0-Medium-chain length Polyhydroxyalkanoate + CoA -> Medium-chain length Polyhydroxyalkanoate growing. + (R)-Hydroxyhexanoyl-CoA | cytosol | - | - | -
3R  3 Hydroxyacyl CoANADP oxidoreductase | NADPH + H+ + 3-Oxohexanoyl-CoA <-> (R)-Hydroxyhexanoyl-CoA + NADP+ | cytosol | 1.1.1.36 | - | -
PHA | C10:0-Medium-chain length Polyhydroxyalkanoate. + C6:0-Medium-chain length Polyhydroxyalkanoate + C8:0-Medium-chain length Polyhydroxyalkanoate. + C12:0-Medium-chain length Polyhydroxyalkanoate. <-> Medium-chain length Polyhydroxyalkanoate (Total) | cytosol | - | - | -